Cardiolipin Biosynthesis CL(14:1(9Z)/14:1(11Z)/16:0/24:1(11Z)) (SMP0009562, PW010420)

Organism: Saccharomyces cerevisiae
Category: Metabolite Pathway / Metabolic

Reactions
1. Hydrogen Ion + Glycerone phosphate + NADPH => NADP + Glycerol 3-phosphate
2. (2E)-Hexadecenoyl-CoA + Glycerol 3-phosphate => Coenzyme A + 1-palmitoylglycerol 3-phosphate; catalyst: Glycerol-3-phosphate O-acyltransferase (GPT2, SCT1)
3. Palmityl-CoA + 1-palmitoylglycerol 3-phosphate => Coenzyme A + PA(14:1(9Z)/14:1(11Z)); catalyst: oleoyl-CoA: lysophosphatidate acyltransferase (LOA1, ALE1, TGL4, SLC1, TGL5)
4. Transport: PA(14:1(9Z)/14:1(11Z)) [Endoplasmic Reticulum] => PA(14:1(9Z)/14:1(11Z)) [Mitochondrial Outer Membrane]; transporter: ERMES COMPLEX (MMM1, MDM12, MDM10, MDM34)
5. Transport: PA(14:1(9Z)/14:1(11Z)) [Mitochondrial Outer Membrane] => PA(14:1(9Z)/14:1(11Z)) [Inner Membrane]; transporter: Ups1/Mdm35p heterodimer (UPS1, MDM35)
6. Cytidine triphosphate + Hydrogen Ion + PA(14:1(9Z)/14:1(11Z)) => CDP-DG(14:1(9Z)/14:1(11Z)) + Pyrophosphate; catalyst: Phosphatidate cytidylyltransferase (CDS1, TAM41); EC 2.7.7.41
7. CDP-DG(14:1(9Z)/14:1(11Z)) + Glycerol 3-phosphate => Cytidine monophosphate + PGP(16:0/16:0) + Hydrogen Ion; catalyst: CDP-diacylglycerol--glycerol-3-phosphate 3-phosphatidyltransferase (PGS1); EC 2.7.8.5
8. Water + PGP(16:0/16:0) => PG(16:0/16:0) + Phosphate; catalyst: Phosphatidylglycerophosphatase GEP4, mitochondrial (GEP4); EC 3.1.3.27
9. PG(16:0/16:0) + CDP-DG(16:0/24:1(11Z)) => Cytidine monophosphate + CL(14:1(9Z)/14:1(11Z)/16:0/24:1(11Z)) + Hydrogen Ion; catalyst: Cardiolipin synthase (CMP-forming) (CRD1); EC 2.7.8.41
10. CL(14:1(9Z)/14:1(11Z)/16:0/24:1(11Z)) => CL(14:1(9Z)/14:1(11Z)/16:0/24:1(11Z)) (the change is not specified)
11. CL(14:1(9Z)/14:1(11Z)/16:0/24:1(11Z)) => 1-MLCL(0:0/16:0/16:0/16:0); catalyst: lipase Cldp1 (CENPK1137D_3078)
12. 1-MLCL(0:0/16:0/16:0/16:0) => 2-MLCL(16:0/16:0/16:0/0:0)
13. 2-MLCL(16:0/16:0/16:0/0:0) => 2-MLCL(16:0/16:0/16:0/0:0) (the change is not specified)
14. 2-MLCL(16:0/16:0/16:0/0:0) => CL(14:1(9Z)/14:1(11Z)/16:0/24:1(11Z)); catalyst: transacylase Taz1p (CENPK1137D_1833)

Proteins
Glycerol-3-phosphate O-acyltransferase 2 (GPT2, P36148); Glycerol-3-phosphate O-acyltransferase 1 (SCT1, P32784); acyl-CoA:lyso-phospholipid acyltransferase (ALE1, Q08548); Probable 1-acyl-sn-glycerol-3-phosphate acyltransferase (SLC1, P33333); Lipase 4 (TGL4, P36165); Lysophosphatidic acid:oleoyl-CoA acyltransferase 1 (LOA1, Q06508); Lipase 5 (TGL5, Q12043); CDP-diacylglycerol--glycerol-3-phosphate 3-phosphatidyltransferase (PGS1, P25578); Phosphatidate cytidylyltransferase, mitochondrial (TAM41, P53230); Phosphatidylglycerophosphatase GEP4, mitochondrial (GEP4, P38812); Protein UPS1, mitochondrial (UPS1, Q05776); Mitochondrial distribution and morphology protein 34 (MDM34, P53083); Phosphatidate cytidylyltransferase (CDS1, P38221); Mitochondrial distribution and morphology protein 35 (MDM35, O60200); Maintenance of mitochondrial morphology protein 1 (MMM1, P41800); Mitochondrial distribution and morphology protein 10 (MDM10, P18409); Mitochondrial distribution and morphology protein 12 (MDM12, Q92328); Cardiolipin synthase (CMP-forming) (CRD1, Q07560); lipase Cldp1 (CENPK1137D_3078, N1P9W4); transacylase Taz1p (CENPK1137D_1833, N1NWI7)

Metabolites
(2E)-Hexadecenoyl-CoA; 1-MLCL(0:0/16:0/16:0/16:0); 1-palmitoylglycerol 3-phosphate; 2-MLCL(16:0/16:0/16:0/0:0); CDP-DG(14:1(9Z)/14:1(11Z)); CDP-DG(16:0/24:1(11Z)); CL(14:1(9Z)/14:1(11Z)/16:0/24:1(11Z)); Coenzyme A; Cytidine monophosphate; Cytidine triphosphate; Glycerol 3-phosphate; Glycerone phosphate; Hydrogen Ion; NADP; NADPH; PA(14:1(9Z)/14:1(11Z)); PG(16:0/16:0); PGP(16:0/16:0); Palmityl-CoA; Phosphate; Pyrophosphate; Water

Description
The biosynthesis of cardiolipin (CL) begins in the endoplasmic reticulum. Glycerone phosphate interacts with an NADPH resulting in the release of NADP and glycerol 3-phosphate. Glycerol 3-phosphate reacts with glycerol-3-phosphate O-acyltransferase resulting in the release of 1-acyl-sn-glycerol 3-phosphate (lysophosphatidic acid or LysoPA). The resulting compound reacts with an acyl-CoA via lysophosphatidate acyltransferase, resulting in the release of a phosphatidic acid (PA or 1,2-diacyl-sn-glycerol 3-phosphate). Phosphatidic acid is transported to the mitochondrial outer membrane. Once in, it gets transported into the mitochondrial inner membrane. The phosphatidic acid reacts with cytidine triphosphate through a phosphatidate cytidyltransferase resulting in the release of a CDP-diacylglycerol (CDP-DG). The resulting compound reacts with a glycerol 3-phosphate through a CDP-diacylglycerol-glycerol-3-phosphate 3-phosphatidyltransferase resulting in the release of cytidine monophosphate and phosphatidylglycerophosphate (PGP). PGP reacts with phosphatidylglycerophosphatase GEP4 resulting in the release of phosphatidylglycerol (PG). PG reacts with a CDP-DG through a cardiolipin synthase resulting in the release of CL and cytidine monophosphate. Cardiolipin remodelling begins with the removal of an acyl chain to form 1-monolysocardiolipin (1-MLCL) via the lipase Cld1p. This is followed by the enzyme Taz1p transferring an acyl chain from a phospholipid (e.g. phosphatidylcholine) to reform cardiolipin.

References
PMID 8196651, PMID 7961476, PMID 15210723, PMID 7476212, PMID 8789261, PMID 9169874, PMID 11544256, PMID 8196765, PMID 24374639, PMID 7608137, PMID 1332308, PMID 8972579, PMID 8203164